One subsystem of Lactobacillus parafarraginis F0439 (Tjmoutinho/Lactobacillus), a genome-scale metabolic model of Lentilactobacillus parafarraginis F0439: 4 reactions and 3 genes.
The model file names no subsystems; reactions are grouped by the subsystem or pathway that their identifiers have in BiGG, VMH, KEGG or MetaCyc, so a group may be only a fragment of its pathway.

- H2O + NADP + 5-(2'-Formylethyl)-4,6-dihydroxypicolinate <-> NADPH + 2 H+ + 5-(2'-Carboxyethyl)-4,6-dihydroxypicolinate in the cytosol. rxn03366 (EC 1.2.1.-), encoded by 797515_._3_._peg_._1287.
- H2O + NAD + 5-(2'-Formylethyl)-4,6-dihydroxypicolinate <-> NADH + 2 H+ + 5-(2'-Carboxyethyl)-4,6-dihydroxypicolinate in the cytosol. rxn03365 (EC 1.2.1.-), encoded by 797515_._3_._peg_._1287.
- NAD + CoA + H+ + 2-Oxoadipate <-> NADH + CO2 + Glutaryl-CoA in the cytosol. 2-oxoadipate dehydrogenase complex (EC 1.2.4.2, 1.8.1.4, 2.3.1.61), encoded by 797515_._3_._peg_._2249.
- H2O + Indole-3-acetamide -> NH3 + Indoleacetate in the cytosol. Indole-3-acetamide amidohydrolase (EC 3.5.1.4), encoded by 797515_._3_._peg_._1895.

Subsystem: Tryptophan metabolism